Pathway: Carotenoid biosynthesis - Oryza sativa japonica (Japanese rice) (RAPDB)
KEGG pathway dosa00906
Organism: Oryza sativa japonica (Japanese rice) (RAPDB) (Eukaryotes > Plants > Monocots > Grass family)
Derived from the reference map by orthology, which does not show that the pathway is active here.
Class: Metabolism > Metabolism of terpenoids and polyketides

## Lycopene biosynthesis, geranylgeranyl-PP => lycopene (module M00097, complete in this genome)
Step 1: Geranylgeranyl diphosphate => Prephytoene diphosphate. 2 Geranylgeranyl diphosphate <=> Diphosphate + Prephytoene diphosphate (R02065, EC 2.5.1.32). Catalysed by 15-cis-phytoene synthase: Os06g0729000, Os09g0555500, Os12g0626400.
Step 2: Prephytoene diphosphate => 15-cis-Phytoene. Prephytoene diphosphate <=> Diphosphate + 15-cis-Phytoene (R04218, EC 2.5.1.32). Catalysed by 15-cis-phytoene synthase: Os06g0729000, Os09g0555500, Os12g0626400.
Step 3: 15-cis-Phytoene => 15,9'-dicis-Phytofluene. 15-cis-Phytoene + Plastoquinone <=> 15,9'-dicis-Phytofluene + Plastoquinol (R09653, EC 1.3.5.5). Catalysed by 15-cis-phytoene desaturase: Os03g0184000.
Step 4: 15,9'-dicis-Phytofluene => 9,15,9'-tricis-zeta-Carotene. 15,9'-dicis-Phytofluene + Plastoquinone <=> 9,15,9'-tricis-zeta-Carotene + Plastoquinol (R09654, EC 1.3.5.5). Catalysed by 15-cis-phytoene desaturase: Os03g0184000.
Step 5: 9,15,9'-tricis-zeta-Carotene <=> 9,9'-dicis-zeta-Carotene (R09655, EC 5.2.1.12). Catalysed by zeta-carotene isomerase: Os12g0405200.
Step 6: 9,9'-dicis-zeta-Carotene => 7,9,9'-tricis-Neurosporene. 9,9'-dicis-zeta-Carotene + Quinone <=> 7,9,9'-tricis-Neurosporene + Hydroquinone (R09656, EC 1.3.5.6). Catalysed by zeta-carotene desaturase: Os07g0204900.
Step 7: 7,9,9'-tricis-Neurosporene => 7,9,7',9'-tetracis-Lycopene. 7,9,9'-tricis-Neurosporene + Quinone <=> 7,9,7',9'-tetracis-Lycopene + Hydroquinone (R09658, EC 1.3.5.6). Catalysed by zeta-carotene desaturase: Os07g0204900.
Step 8: 7,9,7',9'-tetracis-Lycopene <=> Lycopene (R07512, EC 5.2.1.13). Catalysed by prolycopene isomerase: Os11g0572700.
Step 9: From the product of step 2: 15-cis-Phytoene => all-trans-Phytofluene. Reaction R09692. No gene is listed for this step.
Step 10: all-trans-Phytofluene => all-trans-zeta-Carotene. all-trans-Phytofluene + Acceptor <=> all-trans-zeta-Carotene + Reduced acceptor (R04787, EC 1.3.5.5). Catalysed by 15-cis-phytoene desaturase: Os03g0184000.
Step 11: all-trans-zeta-Carotene => all-trans-Neurosporene. all-trans-zeta-Carotene + Reduced acceptor + Oxygen <=> all-trans-Neurosporene + 2 H2O + Acceptor (R04798, EC 1.3.5.6). Catalysed by zeta-carotene desaturase: Os07g0204900.
Step 12: all-trans-Neurosporene => Lycopene. all-trans-Neurosporene + Reduced acceptor + Oxygen <=> Lycopene + Acceptor + 2 H2O (R04800, EC 1.3.5.6). Catalysed by zeta-carotene desaturase: Os07g0204900.

## Abscisic acid biosynthesis, plants, 9'-cis-neoxanthin/9-cis-violaxanthin => abscisic acid (module M00372, complete in this genome)
Step 1: 9'-cis-Neoxanthin => Xanthoxin. 9'-cis-Neoxanthin + Oxygen <=> Xanthoxin + C25-Allenic-apo-aldehyde (R06952, EC 1.13.11.51). Catalysed by 9-cis-epoxycarotenoid dioxygenase: Os02g0704000, Os03g0645900, Os07g0154100, Os12g0435200, Os12g0617400.
Step 2: New starting compound: 9-cis-Violaxanthin => Xanthoxin. 9-cis-Violaxanthin + Oxygen <=> Xanthoxin + C25-Epoxy-apo-aldehyde (R06953, EC 1.13.11.51). Catalysed by 9-cis-epoxycarotenoid dioxygenase: Os02g0704000, Os03g0645900, Os07g0154100, Os12g0435200, Os12g0617400.
Step 3: Xanthoxin => Abscisic aldehyde. Xanthoxin + NAD+ <=> Abscisic aldehyde + NADH + H+ (R06954, EC 1.1.1.288). Catalysed by xanthoxin dehydrogenase: Os03g0810800.
Step 4: Abscisic aldehyde => Abscisate. Abscisic aldehyde + H2O + Oxygen <=> Abscisate + Hydrogen peroxide (R06957, EC 1.2.3.14). Catalysed by abscisic-aldehyde oxidase: Os07g0282300.

## Lutein biosynthesis, plants, lycopene => lutein (module M01040, complete in this genome)
Step 1: Lycopene <=> delta-Carotene (R06963, EC 5.5.1.18). Catalysed by lycopene epsilon-cyclase: Os01g0581300.
Step 2: delta-Carotene <=> alpha-Carotene (R06962, EC 5.5.1.19). Catalysed by lycopene beta-cyclase: Os02g0190600.
Step 3: alpha-Carotene => Zeinoxanthin. alpha-Carotene + 2 Reduced ferredoxin + H+ + Oxygen <=> Zeinoxanthin + 2 Oxidized ferredoxin + H2O (R07530, EC 1.14.15.24, 1.14.-.-). Catalysed by beta-carotene 3-hydroxylase: Os03g0125100, Os04g0578400, Os10g0533500; beta-ring hydroxylase: Os02g0817900.
Step 4: Zeinoxanthin => Lutein. Zeinoxanthin + [Reduced NADPH---hemoprotein reductase] + Oxygen <=> Lutein + [Oxidized NADPH---hemoprotein reductase] + H2O (R07531, EC 1.14.14.158). Catalysed by carotenoid epsilon hydroxylase: Os10g0546600.

## Xanthophyll cycle (module M01046, complete in this genome)
Step 1: Violaxanthin => Antheraxanthin. Violaxanthin + Ascorbate <=> Antheraxanthin + Dehydroascorbate + H2O (R07178, EC 1.23.5.1). Catalysed by violaxanthin de-epoxidase: Os04g0379700.
Step 2: Antheraxanthin => Zeaxanthin. Antheraxanthin + Ascorbate <=> Zeaxanthin + Dehydroascorbate + H2O (R07179, EC 1.23.5.1). Catalysed by violaxanthin de-epoxidase: Os04g0379700.
Step 3: Zeaxanthin => Antheraxanthin. Zeaxanthin + 2 Reduced ferredoxin + 2 H+ + Oxygen <=> Antheraxanthin + 2 Oxidized ferredoxin + H2O (R06946, EC 1.14.15.21). Catalysed by zeaxanthin epoxidase: Os04g0448900.
Step 4: Antheraxanthin => Violaxanthin. Antheraxanthin + 2 Reduced ferredoxin + 2 H+ + Oxygen <=> Violaxanthin + 2 Oxidized ferredoxin + H2O (R06947, EC 1.14.15.21). Catalysed by zeaxanthin epoxidase: Os04g0448900.

## Zeaxanthin biosynthesis, lycopene => beta-carotene => zeaxanthin (module M01045, complete in this genome)
Step 1: Lycopene <=> gamma-Carotene (R05341, EC 5.5.1.19). Catalysed by lycopene beta-cyclase: Os02g0190600.
Step 2: gamma-Carotene <=> beta-Carotene (R03824, EC 5.5.1.19). Catalysed by lycopene beta-cyclase: Os02g0190600.
Step 3: beta-Carotene => beta-Cryptoxanthin. beta-Carotene + 2 Reduced ferredoxin + H+ + Oxygen <=> beta-Cryptoxanthin + 2 Oxidized ferredoxin + H2O (R07558, EC 1.14.15.24, 1.14.-.-). Catalysed by beta-carotene 3-hydroxylase: Os03g0125100, Os04g0578400, Os10g0533500; beta-ring hydroxylase: Os02g0817900.
Step 4: beta-Cryptoxanthin => Zeaxanthin. beta-Cryptoxanthin + 2 Reduced ferredoxin + H+ + Oxygen <=> Zeaxanthin + 2 Oxidized ferredoxin + H2O (R07559, EC 1.14.15.24, 1.14.-.-). Catalysed by beta-carotene 3-hydroxylase: Os03g0125100, Os04g0578400, Os10g0533500; beta-ring hydroxylase: Os02g0817900.

## Further reactions
Canthaxanthin => Phoenicoxanthin. Canthaxanthin + 2 Reduced ferredoxin + H+ + Oxygen <=> Phoenicoxanthin + 2 Oxidized ferredoxin + H2O (R07568, EC 1.14.15.24). Catalysed by beta-carotene 3-hydroxylase: Os03g0125100, Os04g0578400, Os10g0533500.
Phoenicoxanthin => Astaxanthin. Phoenicoxanthin + 2 Reduced ferredoxin + H+ + Oxygen <=> Astaxanthin + 2 Oxidized ferredoxin + H2O (R07572, EC 1.14.15.24). Catalysed by beta-carotene 3-hydroxylase: Os03g0125100, Os04g0578400, Os10g0533500.
Prephytoene diphosphate => 15-cis-Phytoene. Prephytoene diphosphate <=> all-trans-Phytoene + Diphosphate (R07270, EC 2.5.1.32). Catalysed by 15-cis-phytoene synthase: Os06g0729000, Os09g0555500, Os12g0626400.
15-cis-Phytoene => all-trans-Phytofluene. all-trans-Phytoene + Acceptor <=> all-trans-Phytofluene + Reduced acceptor (R04786, EC 1.3.5.5). Catalysed by 15-cis-phytoene desaturase: Os03g0184000.
all-trans-Neurosporene <=> beta-Zeacarotene (R04801, EC 5.5.1.19). Catalysed by lycopene beta-cyclase: Os02g0190600.
beta-Zeacarotene <=> 7,8-Dihydro-beta-carotene (R07856, EC 5.5.1.19). Catalysed by lycopene beta-cyclase: Os02g0190600.
Abscisate => 8'-Hydroxyabscisate. Abscisate + [Reduced NADPH---hemoprotein reductase] + Oxygen <=> 8'-Hydroxyabscisate + [Oxidized NADPH---hemoprotein reductase] + H2O (R07202, EC 1.14.14.137). Catalysed by (+)-abscisic acid 8'-hydroxylase: Os08g0472800, Os09g0457100.
delta-Carotene <=> epsilon-Carotene (R07840, EC 5.5.1.18). Catalysed by lycopene epsilon-cyclase: Os01g0581300.
alpha-Carotene => alpha-Cryptoxanthin. alpha-Carotene + [Reduced NADPH---hemoprotein reductase] + Oxygen <=> alpha-Cryptoxanthin + [Oxidized NADPH---hemoprotein reductase] + H2O (R07850, EC 1.14.14.158). Catalysed by carotenoid epsilon hydroxylase: Os10g0546600.
alpha-Cryptoxanthin => Lutein. alpha-Cryptoxanthin + 2 Reduced ferredoxin + H+ + Oxygen <=> Lutein + 2 Oxidized ferredoxin + H2O (R07851, EC 1.14.15.24). Catalysed by beta-carotene 3-hydroxylase: Os03g0125100, Os04g0578400, Os10g0533500.
9-cis-beta-Carotene => 9-cis-10'-Apo-beta-carotenal. 9-cis-beta-Carotene + Oxygen <=> 9-cis-10'-Apo-beta-carotenal + beta-Ionone (R10557, EC 1.13.11.68). Catalysed by 9-cis-beta-carotene 9',10'-cleaving dioxygenase: Os04g0550600.
9-cis-10'-Apo-beta-carotenal => Carlactone. 9-cis-10'-Apo-beta-carotenal + 2 Oxygen <=> Carlactone + (2E,4E,6E)-7-Hydroxy-4-methylhepta-2,4,6-trienal (R10558, EC 1.13.11.69). Catalysed by carlactone synthase / all-trans-10'-apo-beta-carotenal 13,14-cleaving dioxygenase: Os01g0566500, Os01g0746400.
Carlactone <=> (11R)-Carlactonoic acid (R13560). Catalysed by carlactone C-19 oxidase: Os01g0700900, Os01g0701300, Os01g0701500, Os02g0221900, Os06g0565100.
(11R)-Carlactonoic acid => (11R)-Methyl carlactonoate. (11R)-Carlactonoic acid + S-Adenosyl-L-methionine <=> (11R)-Methyl carlactonoate + S-Adenosyl-L-homocysteine (R13561, EC 2.1.1.-). Catalysed by carlactonoate methyltransferase: Os01g0701700.
(11R)-Methyl carlactonoate => (11R)-Hydroxymethyl carlactonoate. (11R)-Methyl carlactonoate + 2-Oxoglutarate + Oxygen <=> (11R)-Hydroxymethyl carlactonoate + Succinate + CO2 (R13562, EC 1.14.11.-). Catalysed by methylcarlactonoate oxidoreductase: Os01g0935400.
Echinenone => 3'-Hydroxyechinenone. Echinenone + 2 Reduced ferredoxin + H+ + Oxygen <=> 3'-Hydroxyechinenone + 2 Oxidized ferredoxin + H2O (R07561, EC 1.14.15.24). Catalysed by beta-carotene 3-hydroxylase: Os03g0125100, Os04g0578400, Os10g0533500.
3'-Hydroxyechinenone => Adonixanthin. 3'-Hydroxyechinenone + 2 Reduced ferredoxin + H+ + Oxygen <=> Adonixanthin + 2 Oxidized ferredoxin + H2O (R07569, EC 1.14.15.24). Catalysed by beta-carotene 3-hydroxylase: Os03g0125100, Os04g0578400, Os10g0533500.
Echinenone => 3-Hydroxyechinenone. Echinenone + 2 Reduced ferredoxin + H+ + Oxygen <=> 3-Hydroxyechinenone + 2 Oxidized ferredoxin + H2O (R07562, EC 1.14.15.24). Catalysed by beta-carotene 3-hydroxylase: Os03g0125100, Os04g0578400, Os10g0533500.
3-Hydroxyechinenone => Adonixanthin. 3-Hydroxyechinenone + 2 Reduced ferredoxin + H+ + Oxygen <=> Adonixanthin + 2 Oxidized ferredoxin + H2O (R07570, EC 1.14.15.24). Catalysed by beta-carotene 3-hydroxylase: Os03g0125100, Os04g0578400, Os10g0533500.

## Modules complete in this genome
Abscisic acid biosynthesis, plants, 9'-cis-neoxanthin/9-cis-violaxanthin => abscisic acid (M00372)
Lycopene biosynthesis, geranylgeranyl-PP => lycopene (M00097)
Lutein biosynthesis, plants, lycopene => lutein (M01040)
Xanthophyll cycle (M01046)
Zeaxanthin biosynthesis, lycopene => beta-carotene => zeaxanthin (M01045)
